v4.1.2 (Halion1/dFBA-Y.lipo): Longevity regulating pathway - multiple species
Organism: Yarrowia lipolytica
5 reactions and 7 genes.

reaction | equation | compartment | EC | gene rule | PMID
y000147: adenylate cyclase | ATP => 3',5'-cyclic AMP + diphosphate | cytoplasm | 4.6.1.1 | YALI0B18759g | -
y000255: catalase | 2 hydrogen peroxide => 2 H2O + oxygen | cytoplasm | 1.11.1.6 | YALI0E34265g or YALI0E34749g or YALI0F30987g | 3536508
y000256: catalase | 2 hydrogen peroxide => 2 H2O + oxygen | peroxisome | 1.11.1.6 | YALI0E34265g or YALI0E34749g or YALI0F30987g | 9931255
y000767: NAD nucleosidase nuclear | H2O + NAD => ADP-ribose + H+ + nicotinamide | nucleus | 3.5.1.- | YALI0C23034g or YALI0F11583g | 17482543
y000781: nicotinamidase | H2O + nicotinamide => ammonium + nicotinate | cytoplasm | 3.5.1.19 | YALI0A21153g | -

Genes: YALI0B18759g, YALI0E34265g, YALI0E34749g, YALI0F30987g, YALI0C23034g, YALI0F11583g, YALI0A21153g